One subsystem of Model Exported from COBRA Toolbox (davissineath/oncovirus-hpv), a genome-scale metabolic model of an organism or community that the file does not name: 5 reactions and 4 genes.
The model file names no subsystems; reactions are grouped by the subsystem or pathway that their identifiers have in BiGG, VMH, KEGG or MetaCyc, so a group may be only a fragment of its pathway.

1. glycerate kinase, EC 2.7.1.165, 2.7.1.31
   ATP(4-) + D-glycerate -> 2-phosphonato-D-glycerate(3-) + ADP(3-) + H+  (cytoplasm)

2. phosphoglycerate dehydrogenase, EC 1.1.1.95
   3-phosphonato-D-glycerate(3-) + NAD(1-) -> 3-phosphonatooxypyruvate(3-) + H+ + NADH(2-)  (cytoplasm)
   Genes: HGNC:8923

3. phosphoserine transaminase, EC 2.6.1.52
   3-phosphonatooxypyruvate(3-) + L-glutamate(1-) -> 2-oxoglutarate(2-) + O-phospho-L-serine  (cytoplasm)
   Genes: HGNC:19129

4. phosphoserine phosphatase (L-serine), EC 3.1.3.3
   H2O + O-phospho-L-serine -> phosphate + L-serine  (cytoplasm)
   Genes: HGNC:9577

5. glycine hydroxymethyltransferase, reversible, EC 2.1.2.1
   L-serine + (6S)-5,6,7,8-tetrahydrofolate(2-) <-> glycine + H2O + (6R)-5,10-methylenetetrahydrofolate(2-)  (cytoplasm)
   Genes: HGNC:10850

Genes: HGNC:10850, HGNC:8923, HGNC:19129, HGNC:9577

Subsystem: Glycine and Serine Metabolism